sf301 (PaulineGHG/aucomana): L-selenocysteine biosynthesis I (bacteria)
Organism: an organism or community that the file does not name
3 reactions and 3 genes.

reaction | equation | compartment | EC | gene rule | PMID
2.7.9.3-RXN: selenophosphate synthase | H2O + selenide + ATP → selenophosphate + phosphate + AMP | cytosol | - | SF1459 | -
2.9.1.1-RXN: selenocysteine synthase: L-seryl-tRNA (Ser) selenium transferase | selenophosphate + an L-seryl-[tRNAsec] → phosphate + an L-selenocysteinyl-[tRNAsec] | cytosol | - | SF3629 | -
RXN0-2161: serine tRNA synthetase | L-serine + ATP + a tRNAsec → an L-seryl-[tRNAsec] + diphosphate + AMP | cytosol | - | SF0852 | -

Genes: SF1459, SF3629, SF0852